Pentose and glucuronate interconversions in Pediococcus damnosus
Subsystem of KBase model GCF_001611135.1, a genome-scale metabolic model of Pediococcus damnosus. It holds 3 reactions and 5 genes.
The model file names no subsystems; reactions are grouped by the subsystem or pathway that their identifiers have in BiGG, VMH, KEGG or MetaCyc, so a group may be only a fragment of its pathway.

- UTP + Glucose-1-phosphate ⇌ PPi + UDP-glucose in the cytosol. UTP:alpha-D-glucose-1-phosphate uridylyltransferase (EC 2.7.7.9), encoded by ADU72_RS07325.
- NADP + L-Lyxitol ⇌ NADPH + H+ + L-Arabinose in the cytosol. L-Arabitol:NADP+ 1-oxidoreductase (EC 1.1.1.21), encoded by ADU72_RS05680 and ADU72_RS02625 and ADU72_RS05995 and ADU72_RS06385.
- H2O + NADP + 2,5-Dioxopentanoate → NADPH + 2-Oxoglutarate + 2 H+ in the cytosol. 2,5-dioxopentanoate:NADP+ 5-oxidoreductase (EC 1.2.1.26, 1.2.1.3), no gene assigned.